phospholipases in an organism or community that the file does not name
Subsystem of ELEG2014-04.16 (LewisLabUCSD/celegans_reconciliation), a genome-scale metabolic model of an organism or community that the file does not name. It holds 7 reactions and 18 genes.

1. Phospholipase A1 (PHOSPHOLIPASE_A1_RXN_c), EC 3.1.1.32
   a phosphatidylcholine + H2O => a 1-lysophosphatidylcholine + a carboxylate  (cytosol)

2. Phospholipase C (PHOSPHOLIPASE_C_RXN_m), EC 3.1.4.3
   a phosphatidylcholine + H2O => phosphoryl-choline + a 1,2-diacylglycerol  (mitochondrion)
   Genes: plc-3
   Evidence: PMID 19923421, 19730689, 15194811, 16186564, 18369461

3. Phospholipase C (PHOSPHOLIPASE_C_RXN_n), EC 3.1.4.3
   a phosphatidylcholine + H2O => phosphoryl-choline + a 1,2-diacylglycerol  (nucleus)
   Genes: (plc-1) or (plc-2) or (plc-4) or (plc-3)
   Evidence: PMID 15958491, 19747540, 19923421, 19730689, 15194811, 16186564, 18369461

4. Phospholipase C (PHOSPHOLIPASE_C_RXN_c), EC 3.1.4.3
   a phosphatidylcholine + H2O => phosphoryl-choline + a 1,2-diacylglycerol  (cytosol)
   Genes: (plc-2) or (plc-4)
   Evidence: PMID 15958491, 19747540

5. Phospholipase A2 (PHOSPHOLIPASE_A2_RXN_c), EC 3.1.1.4
   a phosphatidylcholine + H2O => a 1-acyl-2-lyso-glycerophosphocholine + a carboxylate  (cytosol)
   Genes: (ipla-3) or (M05B5.4) or (H23N18.5) or (B0478.3) or (C31H1.5) or (Y69A2AL.2) or (T21D12.7) or (F44B9.10) or (C07E3.9) or (F35C11.5) or (F28A10.7) or (C03H5.4) or (Y52B11A.8)

6. Phospholipase D (PHOSCHOL_RXN_n), EC 3.1.4.4
   a phosphatidylcholine + H2O => a 1,2-diacyl-sn-glycerol-3-phosphate + choline  (nucleus)
   Genes: pld-1

7. Phospholipase D (PHOSCHOL_RXN_c), EC 3.1.4.4
   a phosphatidylcholine + H2O => a 1,2-diacyl-sn-glycerol-3-phosphate + choline  (cytosol)
   Genes: pld-1